# Efferocytosis - Variovorax sp. PAMC28562
KEGG pathway vax04148
Organism: Variovorax sp. PAMC28562 (Prokaryotes > Bacteria > Betaproteobacteria > Variovorax)
Derived from the reference map by orthology, which does not show that the pathway is active here.
Class: Cellular Processes > Transport and catabolism

[Genes]
  rocF (H7F36_07365): (GenBank) arginase [K01476; EC 3.5.3.1]
  petA (H7F36_10190): (GenBank) ubiquinol-cytochrome c reductase iron-sulfur subunit [K00411; EC 7.1.1.8]
